AGORA2 Streptococcus agalactiae GB00922: Nucleotide sugar metabolism
Organism: Streptococcus agalactiae GB00922
4 reactions and 9 genes.

- CDP-3,6-dideoxy-D-glucose <=> CDP-3,6-dideoxy-D-mannose in the cytosol. CDP-3,6-dideoxy-D-glucose 2-epimerase, encoded by SAG0359_RS114945 or WP_000717643.1.
- dTTP + D-Glucose 1-phosphate + H+ => dTDP-glucose(2-) + Diphosphate in the cytosol. Glucose-1-Phosphate Thymidylyltransferase (EC 2.7.7.24), encoded by WP_000676114.1 or SAG0359_RS0110890.
- dTDP-glucose(2-) => dTDP-4-dehydro-6-deoxy-alpha-D-glucose(2-) + H2O in the cytosol. DTDPglucose 4, 6-Dehydratase (EC 4.2.1.46), encoded by SAG0359_RS113110 or SAG0359_RS120980 or WP_000134282.1.
- ATP + alpha-D-Ribose 5-phosphate <=> ADP + H+ + D-Ribose 1,5-bisphosphate in the cytosol. ATP:D-ribose-5-phosphate 1-phosphotransferase, encoded by WP_000068110.1 or SAG0359_RS115530.